A KEGG organism pathway
Organism: Mesorhizobium sp. AR10 (Prokaryotes > Bacteria > Alphaproteobacteria > Mesorhizobium)
The steps and any description are KEGG's general ones. This genome's genes are matched to them by orthology.
Only part of this genome's gene assignments is listed here.

## Genes
LHFGNBLO_004247: NADP-dependent isocitrate dehydrogenase [K00031; EC 1.1.1.42]
LHFGNBLO_003311: aminotransferase class V-fold PLP-dependent enzyme [K00830; EC 2.6.1.44, 2.6.1.45, 2.6.1.51]
LHFGNBLO_002407: CoA transferase [K01796; EC 5.1.99.4]
LHFGNBLO_000384: long-chain fatty acid--CoA ligase [K01897; EC 6.2.1.3]
nudC (LHFGNBLO_000334): NAD+ diphosphatase [K03426; EC 3.6.1.22]
LHFGNBLO_004860: catalase [K03781; EC 1.11.1.6]

The pathway described above: Peroxisome - Mesorhizobium sp. AR10
KEGG pathway mesu04146
Class: Cellular Processes > Transport and catabolism

Peroxisomes are essential organelles that play a key role in redox signalling and lipid homeostasis. They contribute to many crucial metabolic processes such as fatty acid oxidation, biosynthesis of ether lipids and free radical detoxification. The biogenesis of peroxisomes starts with the early peroxins PEX3, PEX16 and PEX19 and proceeds via several steps. The import of membrane proteins into peroxisomes needs PEX19 for recognition, targeting and insertion via docking at PEX3. Matrix proteins in the cytosol are recognized by peroxisomal targeting signals (PTS) and transported to the docking complex at the peroxisomal membrane. Peroxisomes' deficiencies lead to severe and often fatal inherited peroxisomal disorders (PD). PDs are usually classified in two groups. The first group is disorders of peroxisome biogenesis which include Zellweger syndrome, and the second group is single peroxisomal enzyme deficiencies.
